Lactobacillus ruminis ATCC 25644 (Tjmoutinho/Lactobacillus): Purine metabolism
Organism: Ligilactobacillus ruminis ATCC 25644
39 reactions and 35 genes.
The model file names no subsystems; reactions are grouped by the subsystem or pathway that their identifiers have in BiGG, VMH, KEGG or MetaCyc, so a group may be only a fragment of its pathway.

1. ATP phosphohydrolase (protein-secreting) (rxn00062_c), EC 3.6.1.15, 3.6.1.3, 3.6.1.5
   H2O + ATP -> ADP + Phosphate + H+  (cytosol)
   Genes: 525362_._3_._peg_._1844 or 525362_._3_._peg_._303

2. guanosine-3',5'-bis(diphosphate) 3'-diphosphohydrolase (rxn00242_c), EC 3.1.7.2
   H2O + Guanosine 3',5'-bis(diphosphate) -> PPi + GDP  (cytosol)
   Genes: 525362_._3_._peg_._810

3. ATP:AMP phosphotransferase (rxn00097_c), EC 2.7.4.3
   ATP + AMP + H+ <-> 2 ADP  (cytosol)
   Genes: 525362_._3_._peg_._1941

4. 2'-Deoxyguanosine 5'-triphosphate:oxydized-thioredoxin 2'-oxidoreductase (rxn05234_c), EC 1.17.4.2
   GTP + trdrd -> H2O + dGTP + trdox  (cytosol)
   Genes: 525362_._3_._peg_._1273

5. dGTP triphosphohydrolase (rxn01352_c), EC 3.1.5.1
   H2O + dGTP <-> Deoxyguanosine + Triphosphate  (cytosol)
   Genes: 525362_._3_._peg_._1886

6. ATP:deoxyguanosine 5'-phosphotransferase (rxn01444_c), EC 2.7.1.113
   ATP + Deoxyguanosine <-> ADP + H+ + dGMP  (cytosol)
   Genes: ((525362_._3_._peg_._1220 or 525362_._3_._peg_._491) and (525362_._3_._peg_._1220 or 525362_._3_._peg_._491)) or (525362_._3_._peg_._1220 or 525362_._3_._peg_._491)

7. ATP:(d)GMP phosphotransferase (rxn01509_c), EC 2.7.4.12, 2.7.4.8
   ATP + H+ + dGMP <-> ADP + dGDP  (cytosol)
   Genes: 525362_._3_._peg_._1500 or 525362_._3_._peg_._1500

8. Adenosine ribohydrolase (rxn00927_c), EC 3.2.2.1, 3.2.2.7, 3.2.2.8
   H2O + Adenosine <-> D-Ribose + Adenine  (cytosol)
   Genes: 525362_._3_._peg_._1554 or 525362_._3_._peg_._710

9. Xanthosine ribohydrolase (rxn01545_c), EC 3.2.2.1, 3.2.2.8
   H2O + Xanthosine <-> D-Ribose + XAN  (cytosol)
   Genes: 525362_._3_._peg_._1554 or 525362_._3_._peg_._710

10. Inosine ribohydrolase (rxn01299_c), EC 3.2.2.1, 3.2.2.2, 3.2.2.8
   H2O + Inosine <-> D-Ribose + HYXN  (cytosol)
   Genes: 525362_._3_._peg_._1554 or 525362_._3_._peg_._710

11. Guanosine ribohydrolase (rxn01226_c), EC 3.2.2.1, 3.2.2.8
   H2O + Guanosine <-> D-Ribose + Guanine  (cytosol)
   Genes: 525362_._3_._peg_._1554 or 525362_._3_._peg_._710

12. GMP:diphosphate 5-phospho-alpha-D-ribosyltransferase (rxn00915_c), EC 2.4.2.22, 2.4.2.7, 2.4.2.8
   PRPP + Guanine -> PPi + H+ + GMP  (cytosol)
   Genes: 525362_._3_._peg_._2011

13. inosine-5'-phosphate:NADP+ oxidoreductase (aminating) (rxn00837_c), EC 1.6.6.8, 1.7.1.7
   NADPH + 2 H+ + GMP -> NADP + NH3 + IMP  (cytosol)
   Genes: 525362_._3_._peg_._1256

14. IMP:L-aspartate ligase (GDP-forming) (rxn00838_c), EC 6.3.4.4
   GTP + L-Aspartate + IMP -> Phosphate + GDP + 2 H+ + Adenylosuccinate  (cytosol)
   Genes: 525362_._3_._peg_._463

15. N6-(1,2-dicarboxyethyl)AMP AMP-lyase (fumarate-forming) (rxn00800_c), EC 4.3.2.2
   Adenylosuccinate <-> AMP + Fumarate  (cytosol)
   Genes: 525362_._3_._peg_._1217 or 525362_._3_._peg_._1217

16. 1-(5'-Phosphoribosyl)-5-amino-4-(N-succinocarboxamide)-imidazole AMP-lyase (rxn03136_c), EC 4.3.2.2
   SAICAR <-> H+ + Fumarate + AICAR  (cytosol)
   Genes: 525362_._3_._peg_._1217 or 525362_._3_._peg_._1217

17. 10-Formyltetrahydrofolate:5'-phosphoribosyl-5-amino-4-imidazolecarboxamide formyltransferase (rxn03137_c), EC 2.1.2.3
   10-Formyltetrahydrofolate + AICAR <-> Tetrahydrofolate + FAICAR  (cytosol)
   Genes: 525362_._3_._peg_._1206 and 525362_._3_._peg_._1206

18. 10-Formyltetrahydrofolate:5'-phosphoribosylglycinamide formyltransferase (rxn03004_c), EC 2.1.2.2
   10-Formyltetrahydrofolate + GAR <-> H+ + Tetrahydrofolate + N-Formyl-GAR  (cytosol)
   Genes: 525362_._3_._peg_._1207 or 525362_._3_._peg_._1207

19. 5'-Phosphoribosylformylglycinamide:L-glutamine amido-ligase (ADP-forming) (rxn03084_c), EC 6.3.5.3
   H2O + ATP + L-Glutamine + N-Formyl-GAR -> ADP + Phosphate + L-Glutamate + H+ + 5'-Phosphoribosylformylglycinamidine  (cytosol)
   Genes: 525362_._3_._peg_._1210 and 525362_._3_._peg_._1211 and 525362_._3_._peg_._1212

20. 2-(Formamido)-N1-(5-phosphoribosyl)acetamidine cyclo-ligase (ADP-forming) (rxn02937_c), EC 6.3.3.1
   ATP + 5'-Phosphoribosylformylglycinamidine <-> ADP + Phosphate + H+ + AIR  (cytosol)
   Genes: 525362_._3_._peg_._1208 or 525362_._3_._peg_._1208

21. IMP 1,2-hydrolase (decyclizing) (rxn00832_c), EC 2.1.2.3, 3.5.4.10
   H2O + IMP <-> FAICAR  (cytosol)
   Genes: 525362_._3_._peg_._1206 and 525362_._3_._peg_._1206

22. IMP:NAD+ oxidoreductase (rxn00834_c), EC 1.1.1.205
   H2O + NAD + IMP <-> NADH + H+ + XMP  (cytosol)
   Genes: 525362_._3_._peg_._104

23. ATP:GMP phosphotransferase (rxn00239_c), EC 2.7.4.8
   ATP + H+ + GMP <-> ADP + GDP  (cytosol)
   Genes: 525362_._3_._peg_._1500 or 525362_._3_._peg_._1500

24. IMP:diphosphate phospho-D-ribosyltransferase (rxn00836_c), EC 2.4.2.8
   PRPP + HYXN -> PPi + H+ + IMP  (cytosol)
   Genes: 525362_._3_._peg_._2011

25. XMP:pyrophosphate phosphoribosyltransferase (rxn01544_c), EC 2.4.2.22, 2.4.2.8
   PRPP + XAN -> PPi + H+ + XMP  (cytosol)
   Genes: 525362_._3_._peg_._2011 or 525362_._3_._peg_._1563

26. AMP:diphosphate phospho-D-ribosyltransferase (rxn00139_c), EC 2.4.2.7, 2.4.2.8
   PRPP + Adenine -> PPi + AMP + H+  (cytosol)
   Genes: 525362_._3_._peg_._1130

27. 5-phosphoribosylamine:diphosphate phospho-alpha-D-ribosyltransferase (glutamate-amidating) (rxn00790_c), EC 2.4.2.14
   H2O + L-Glutamine + PRPP -> PPi + L-Glutamate + H+ + 5-Phosphoribosylamine  (cytosol)
   Genes: 525362_._3_._peg_._1209 or 525362_._3_._peg_._1238

28. 5-Phospho-D-ribosylamine:glycine ligase (ADP-forming) (rxn02895_c), EC 6.3.4.13
   ATP + Glycine + 5-Phosphoribosylamine -> ADP + Phosphate + H+ + GAR  (cytosol)
   Genes: 525362_._3_._peg_._1205

29. 1-(5-Phosphoribosyl)-5-amino-4-carboxyimidazole:L-aspartate ligase (ADP-forming) (rxn03147_c), EC 6.3.2.6
   ATP + L-Aspartate + 5'-Phosphoribosyl-4-carboxy-5-aminoimidazole -> ADP + Phosphate + H+ + SAICAR  (cytosol)
   Genes: 525362_._3_._peg_._1213 or 525362_._3_._peg_._1208

30. ADPribose ribophosphohydrolase (rxn00775_c), EC 3.6.1.-, 3.6.1.13, 3.6.1.21
   H2O + ADPribose -> AMP + 2 H+ + ribose-5-phosphate  (cytosol)
   Genes: 525362_._3_._peg_._1433

31. ATP:deoxyadenosine 5'-phosphotransferase (rxn01508_c), EC 2.7.1.76
   ATP + Deoxyadenosine <-> ADP + H+ + dAMP  (cytosol)
   Genes: (525362_._3_._peg_._1220 or 525362_._3_._peg_._491) and (525362_._3_._peg_._1220 or 525362_._3_._peg_._491)

32. ATP:dAMP phosphotransferase (rxn01127_c), EC 2.7.4.11, 2.7.4.3
   ATP + H+ + dAMP <-> ADP + dADP  (cytosol)
   Genes: 525362_._3_._peg_._1941

33. 2'-Deoxyadenosine 5'-diphosphate:oxidized-thioredoxin 2'-oxidoreductase (rxn05231_c), EC 1.17.4.1
   ADP + trdrd -> H2O + dADP + trdox  (cytosol)
   Genes: 525362_._3_._peg_._17 and 525362_._3_._peg_._18 and 525362_._3_._peg_._19

34. ATP:GTP 3'-diphosphotransferase (rxn00303_c), EC 2.7.6.5
   ATP + GTP <-> AMP + 2 H+ + Guanosine 5'-triphosphate,3'-diphosphate  (cytosol)
   Genes: 525362_._3_._peg_._810 or 525362_._3_._peg_._1264

35. ATP:adenosine 5'-phosphotransferase (rxn00134_c), EC 2.7.1.20, 2.7.1.74
   ATP + Adenosine <-> ADP + AMP + H+  (cytosol)
   Genes: 525362_._3_._peg_._1162

36. 2'-Deoxyguanosine 5'-diphosphate:oxidized-thioredoxin 2'-oxidoreductase (rxn05233_c), EC 1.17.4.1
   GDP + trdrd -> H2O + dGDP + trdox  (cytosol)
   Genes: 525362_._3_._peg_._17 and 525362_._3_._peg_._18 and 525362_._3_._peg_._19

37. 5-Hydroxyisourate amidohydrolase (rxn04453_c), EC 3.5.2.17
   H2O + 5-Hydroxyisourate -> H+ + 5-Hydroxy-2-oxo-4-ureido-2,5-dihydro-1H-imidazole-5-carboxylate  (cytosol)
   Genes: 525362_._3_._peg_._944

38. rxn04457 (rxn04457_c)
   5-Hydroxy-2-oxo-4-ureido-2,5-dihydro-1H-imidazole-5-carboxylate -> CO2 + (R)-Allantoin  (cytosol)

39. 2'-Deoxyadenosine 5'-triphosphate:oxydized-thioredoxin 2'-oxidoreductase (rxn05232_c), EC 1.17.4.2
   ATP + trdrd -> H2O + dATP + trdox  (cytosol)
   Genes: 525362_._3_._peg_._1273

Genes: 525362_._3_._peg_._2011, 525362_._3_._peg_._1844, 525362_._3_._peg_._303, 525362_._3_._peg_._1217, 525362_._3_._peg_._810, 525362_._3_._peg_._1256, 525362_._3_._peg_._1941, 525362_._3_._peg_._1273, 525362_._3_._peg_._1220, 525362_._3_._peg_._491, 525362_._3_._peg_._1554, 525362_._3_._peg_._710, 525362_._3_._peg_._1130, 525362_._3_._peg_._1209, 525362_._3_._peg_._1238, 525362_._3_._peg_._463, 525362_._3_._peg_._1886, 525362_._3_._peg_._1500, 525362_._3_._peg_._1213, 525362_._3_._peg_._1208, 525362_._3_._peg_._1563, 525362_._3_._peg_._1206, 525362_._3_._peg_._1433, 525362_._3_._peg_._1205, 525362_._3_._peg_._17, 525362_._3_._peg_._18, 525362_._3_._peg_._19, 525362_._3_._peg_._1264, 525362_._3_._peg_._104, 525362_._3_._peg_._1210, 525362_._3_._peg_._1211, 525362_._3_._peg_._1212, 525362_._3_._peg_._1162, 525362_._3_._peg_._944, 525362_._3_._peg_._1207